Path2Models BMID000000140628: Caprolactam degradation
Organism: Burkholderia pseudomallei (strain 1106a)
5 reactions and 12 genes.
The model assigns no subsystems; reactions are grouped by the KEGG pathway of their KEGG reaction, so a group may be only a fragment of its pathway. Arrows are two-way because the pipeline did not curate directions.

- H2O + 2,3-didehydroadipoyl-CoA <=> 3-hydroxyadipyl-CoA in the intracellular. (3S)-3-hydroxyacyl-CoA hydro-lyase (EC 4.2.1.17), encoded by BURPS1106A_0439 or BURPS1106A_3571 or BURPS1106A_0073. KEGG R06942.
- H(+) + NADH(2-) + 3-oxoadipyl-CoA(5-) <=> 3-hydroxyadipyl-CoA + NAD(+) in the intracellular. (S)-3-hydroxyacyl-CoA:NAD+ oxidoreductase (EC 1.1.1.157, 1.1.1.35), encoded by BURPS1106A_A0762 or BURPS1106A_0073 or MetaCyc_GHVF_73_MONOMER or MetaCyc_GHVF_469_MONOMER or MetaCyc_GHVF_695_MONOMER or MetaCyc_GHVF_1477_MONOMER. KEGG R06941.
- H2O + NADP(+) + 6-oxohexanoate <=> 2 H(+) + adipate(2-) + NADPH in the intracellular. 6-oxohexanoate:NADP oxidoreductase (EC 1.2.1.4, 1.2.1.63), encoded by BURPS1106A_A0043 or BURPS1106A_A0468. KEGG R05099.
- H2O + hexano-6-lactone <=> H(+) + 6-hydroxyhexanoate in the intracellular. epsilon-Caprolactone lactonohydrolase (EC 3.1.1.-, 3.1.1.17), encoded by BURPS1106A_A0044. KEGG R03751.
- H2O + cyclohexyl isocyanide(1+) <=> H(+) + N-cyclohexylformamide in the intracellular. N-cyclohexylformamide hydro-lyase (EC 4.2.1.103), encoded by MetaCyc_GHVF_4774_MONOMER. KEGG R05771.